AGORA2 Escherichia coli 1 2741: Reactions with no subsystem
Organism: Escherichia coli 1 2741
41 reactions and 20 genes.

reaction | equation | compartment | EC | gene rule | PMID
ATP synthase (four protons for one ATP), periplasmatic | ADP [cytosol] + 4 H+ [periplasm] + phosphate [cytosol] → ATP [cytosol] + H2O [cytosol] + 3 H+ [cytosol] | several | - | - | -
cytochrome oxidase bd (ubiquinol-8: 2 protons), periplasmatic | 2 H+ [cytosol] + 0.5 O2 [cytosol] + Ubiquinol-8 [cytosol] → H2O [cytosol] + 2 H+ [periplasm] + Ubiquinone-8 [cytosol] | several | - | - | -
formate dehydrogenase (quinone-8: 2 protons), periplasmatic | Formate [cytosol] + 3 H+ [cytosol] + Ubiquinone-8 [cytosol] → CO2 [cytosol] + 2 H+ [periplasm] + Ubiquinol-8 [cytosol] | several | - | - | -
FMNH2-dependent monooxygenase | Reduced FMN + Isethionic acid + O2 → FMN + glycolaldehyde + H2O + H+ + Sulfite | cytosol | 1.14.14.5 | EC12741_RS02645 or WP_000055955.1 | -
FMNH2-dependent monooxygenase (methanesulfonate) | Reduced FMN + methanesulfonate + O2 → formaldehyde + FMN + H2O + H+ + Sulfite | cytosol | 1.14.14.34, 1.14.14.5, 1.14.14. | EC12741_RS02645 or WP_000055955.1 | -
FMNH2-dependent monooxygenase (ethanesulfonate) | ethanesulfonate + Reduced FMN + O2 → Acetaldehyde + FMN + H2O + H+ + Sulfite | cytosol | - | EC12741_RS02645 or WP_000055955.1 | -
FMNH2-dependent monooxygenase (butanesulfonate) | butanesulfonate + Reduced FMN + O2 → Butanal + FMN + H2O + H+ + Sulfite | cytosol | 1.14.14.5 | EC12741_RS02645 or WP_000055955.1 | -
FMN-dependent monooxygenase (hexanesulfonate) | Reduced FMN + hexanesulfonate + O2 → FMN + H2O + H+ + hexanal + Sulfite | cytosol | - | WP_000055955.1 or EC12741_RS02645 | -
FMNH2-dependent monooxygenase (sulfoacetate) | Reduced FMN + O2 + sulfoacetate → FMN + glyoxylate + H2O + H+ + Sulfite | cytosol | - | EC12741_RS02645 or WP_000055955.1 | -
Fe2 NAD oxidoreductase | 2 Fe2+ + H+ + NAD+ ⇌ 2 Fe3+ + NADH | cytosol | - | EC12741_RS03275 | -
bio1 | 0.0079397 10-Formyltetrahydrofolate + 0.0079397 2-Demethylmenaquinone 8 + 0.0079397 5-Methyltetrahydrofolate + 0.0079397 acyl carrier protein + 0.0018061 Peptidoglycan polymer (n subunits) + 0.0079397 Adenosylcobalamin + 0.26756 L-alanine + 0.0079397 S-Adenosyl-L-methionine + 0.1934 L-arginine + 0.14833 L-asparagine + 0.14833 L-aspartate + 41.2914 ATP + 0.0079397 calcium(2+) + 0.0079397 Chloride + 0.0085871 cardiolipin (tetraoctadecanoyl, n-C18:0) + 0.0085871 cardiolipin (14-methyl-hexadecanoyl, anteiso-C17) + 0.0085871 cardiolipin (15-methyl-hexadecanoyl, iso-C17) + 0.0079397 CoA + 0.0079397 Co2+ + 0.025039 core oligosaccharide lipid A + 0.026124 CTP + 0.0079397 Cu2+ + 0.056954 L-cysteine + 0.013356 dATP + 0.013517 dCTP + 0.013517 dGTP + DNA replication + 0.02504 dTDP-L-rhamnose + 0.013356 dTTP + 0.0079397 FAD + 0.0079397 Fe2+ + 0.0079397 Fe3+ + 0.261 L-glutamine + 0.261 L-glutamate + 0.40933 Glycine + 0.0079397 Reduced glutathione + 0.042403 GTP + 41.257 H+ + 0.081948 L-histidine + 0.27043 L-isoleucine + 0.0079397 potassium + 0.02504 KDO(2)-lipid IV(A) with laurate + 0.34746 L-leucine + 0.3237 L-lysine + 0.1135 L-methionine + 0.0079397 magnesium + 0.0079397 Mn2+ + 0.0079397 Menaquinone 8 + 0.0079397 NAD+ + 0.0079397 NADP+ + 0.0085871 phosphatidylethanolamine (dioctadecanoyl, n-C18:0) + 0.0085871 Phosphatidylethanolamine (14-methyl-hexadecanoyl, anteiso-C17) + 0.0085871 Phosphatidylethanolamine (15-methyl-hexadecanoyl, iso-C17) + 0.0085871 Phosphatidylglycerol (dioctadecanoyl, n-C18:0) + 0.0085871 Phosphatidylglycerol (14-methyl-hexadecanoyl, anteiso-C17) + 0.0085871 Phosphatidylglycerol (15-methyl-hexadecanoyl, iso-C17) + 0.17619 L-phenylalanine + 0.0079397 Protoheme + 0.16103 L-proline + Protein biosynthesis + 0.0079397 Putrescine + 0.0079397 Pyridoxal 5-phosphate + 0.0079397 Ubiquinone-8 + 0.0079397 Riboflavin + RNA transcription + 0.21675 L-serine + 0.0079397 Siroheme + 0.0079397 sulfate + 0.0079397 Spermidine + 0.0079397 5,6,7,8-Tetrahydrofolate + 0.0079397 Thiamine diphosphate + 0.18684 L-threonine + 0.054496 L-tryptophan + 0.11104 L-tyrosine + 0.0018061 Undecaprenyl diphosphate + 0.028225 UTP + 0.30772 L-valine + 0.0079397 Zinc → 0.0072242 Peptidoglycan polymer (n-1 subunits) + 41.257 ADP + 0.0079397 apoprotein + Produced biomass + 0.0079397 Cobinamide + 0.0079397 5,6-Dimethylbenzimidazole + 45.354 H2O + 41.2491 phosphate + 0.18489 Diphosphate | cytosol | - | - | -
flavin reductase (NAD) | H+ + NADH + Riboflavin → NAD+ + Reduced riboflavin | cytosol | 1.5.1.36, 1.5.1.41 | EC12741_RS04595 | -
frdo | Reduced ferredoxin + NADP+ → Oxidized ferredoxin + H+ + NADPH | cytosol | 1.18.1.2 | WP_000073897.1 or WP_000796321.1 or EC12741_RS07750 | -
hydrogen:ferredoxin oxidoreductase | Reduced ferredoxin → Oxidized ferredoxin + Hydrogen | cytosol | 1.12.7.2 | - | -
hydrogenase (ubiquinone-8: 2 protons), periplasmatic | Hydrogen [cytosol] + 2 H+ [cytosol] + Ubiquinone-8 [cytosol] → 2 H+ [periplasm] + Ubiquinol-8 [cytosol] | several | - | - | -
Hydrogenase (menaquinone8: 2 protons), periplasmatic | Hydrogen [cytosol] + 2 H+ [cytosol] + Menaquinone 8 [cytosol] → 2 H+ [periplasm] + Menaquinol 8 [cytosol] | several | - | - | -
Cytochrome oxidase, proton pump (Menaquinol), periplasmatic | 4 H+ [cytosol] + Menaquinol 8 [cytosol] + 0.5 O2 [cytosol] → H2O [cytosol] + 4 H+ [periplasm] + Menaquinone 8 [cytosol] | several | - | - | -
NADH dehydrogenase (menaquinone-8 & 0 protons) | H+ + Menaquinone 8 + NADH → Menaquinol 8 + NAD+ | cytosol | 1.6.5.3 | EC12741_RS23700 or WP_000211045.1 | -
cytochrome oxidase bd (menaquinol-8: 2 protons), periplasmatic | 2 H+ [cytosol] + Menaquinol 8 [cytosol] + 0.5 O2 [cytosol] → H2O [cytosol] + 2 H+ [periplasm] + Menaquinone 8 [cytosol] | several | - | - | -
Dimethyl sulfoxide reductase (Menaquinol 8) | Dimethyl sulfoxide + Menaquinol 8 → Dimethyl sulfide + H2O + Menaquinone 8 | cytosol | 1.8.5.3 | EC12741_RS02850 and EC12741_RS02855 and EC12741_RS02860 | -
Dimethyl sulfoxide reductase (Menaquinol), periplasmatic | Dimethyl sulfoxide [periplasm] + Menaquinol 8 [cytosol] → Dimethyl sulfide [periplasm] + H2O [periplasm] + Menaquinone 8 [cytosol] | several | - | - | -
Ammonia-forming cytochrome c nitrite reductase, periplasmic (Menaquinol), periplasmatic | 2 H+ [periplasm] + 3 Menaquinol 8 [cytosol] + Nitrite [periplasm] → 2 H2O [periplasm] + 3 Menaquinone 8 [cytosol] + Ammonium [periplasm] | several | - | - | -
Nitrate reductase (Menaquinol-8), periplasmatic | 2 H+ [cytosol] + Menaquinol 8 [cytosol] + Nitrate [cytosol] → H2O [cytosol] + 2 H+ [periplasm] + Menaquinone 8 [cytosol] + Nitrite [cytosol] | several | - | - | -
nitrite Reductase (NADH) | 5 H+ + 3 NADH + Nitrite → 2 H2O + 3 NAD+ + Ammonium | cytosol | 1.7.1.15 | 869669.4.3369_50.peg | -
Nitrite reductase (NADP) | 5 H+ + 3 NADPH + Nitrite → 2 H2O + 3 NADP+ + Ammonium | cytosol | 1.7.1.4 | 869669.4.3369_50.peg | -
Cytochrome c nitrite reductase | 6 Ferricytochrome c + 2 H2O + Ammonium ⇌ 6 Ferrocytochrome C + 8 H+ + Nitrite | cytosol | 1.7.2.2 | EC12741_RS07000 | -
Respiratory nitrate reductase, periplasmic (Menaquinol), periplasmatic | Menaquinol 8 [cytosol] + Nitrate [periplasm] → H2O [periplasm] + Menaquinone 8 [cytosol] + Nitrite [periplasm] | several | - | - | -
Ammonia-forming cytochrome c nitrite reductase, periplasmic (Ubiquinol), periplasmatic | 2 H+ [periplasm] + Nitrite [periplasm] + 3 Ubiquinol-8 [cytosol] → 2 H2O [periplasm] + Ammonium [periplasm] + 3 Ubiquinone-8 [cytosol] | several | - | - | -
Trimethylamine N-oxide reductase (menaquinol 8) | H+ + Menaquinol 8 + Trimethylamine N-oxide → H2O + Menaquinone 8 + trimethylamine | cytosol | 1.6.6.9 | EC12741_RS02850 and EC12741_RS02855 and EC12741_RS02860 | -
Trimethylamine N-oxide reductase menaquinol 8 (extracellular) irreversible, periplasmatic | H+ [periplasm] + Menaquinol 8 [cytosol] + Trimethylamine N-oxide [periplasm] → H2O [periplasm] + Menaquinone 8 [cytosol] + trimethylamine [periplasm] | several | - | - | -
Trimethylamine N-oxide reductase demethylmenaquinol 8 (extracellular), periplasmatic | 2-Demethylmenaquinol 8 [cytosol] + H+ [periplasm] + Trimethylamine N-oxide [periplasm] ⇌ 2-Demethylmenaquinone 8 [cytosol] + H2O [periplasm] + trimethylamine [periplasm] | several | - | - | -
Hydrogenase (Demethylmenaquinone-8: 2 protons) | 2-Demethylmenaquinone 8 + Hydrogen → 2-Demethylmenaquinol 8 | cytosol | 1.12.99.6 | (EC12741_RS12500 or EC12741_RS24605) and (EC12741_RS24610 or EC12741_RS12485) | -
Dimethyl sulfoxide reductase (Demethylmenaquinol 8) | 2-Demethylmenaquinol 8 + Dimethyl sulfoxide → 2-Demethylmenaquinone 8 + Dimethyl sulfide + H2O | cytosol | 1.8.5.3 | EC12741_RS02860 and EC12741_RS02850 and EC12741_RS02855 | -
NADH dehydrogenase (demethylmenaquinone-8 & 0 protons) | 2-Demethylmenaquinone 8 + H+ + NADH → 2-Demethylmenaquinol 8 + NAD+ | cytosol | 1.6.5.3 | WP_000211045.1 or EC12741_RS23700 | -
Dimethyl sulfoxide reductase (2-demethylmenaquinone), periplasmatic | 2-Demethylmenaquinol 8 [cytosol] + Dimethyl sulfoxide [periplasm] → 2-Demethylmenaquinone 8 [cytosol] + Dimethyl sulfide [periplasm] + H2O [periplasm] | several | - | - | -
Trimethylamine N-oxide reductase (demethylmenaquinol 8) | 2-Demethylmenaquinol 8 + H+ + Trimethylamine N-oxide → 2-Demethylmenaquinone 8 + H2O + trimethylamine | cytosol | 1.6.6.9 | EC12741_RS02855 and EC12741_RS02850 and EC12741_RS02860 | -
NADH dehydrogenase (ubiquinone-8 ) | H+ + NADH + Ubiquinone-8 → NAD+ + Ubiquinol-8 | cytosol | 1.6.5.3 | WP_000211045.1 or EC12741_RS23700 | -
NADH dehydrogenase (ubiquinone-8 & 3.5 protons), periplasmatic | 4.5 H+ [cytosol] + NADH [cytosol] + Ubiquinone-8 [cytosol] → 3.5 H+ [periplasm] + NAD+ [cytosol] + Ubiquinol-8 [cytosol] | several | - | - | -
Nitrate reductase (Ubiquinol-8), periplasmatic | 2 H+ [cytosol] + Nitrate [cytosol] + Ubiquinol-8 [cytosol] → H2O [cytosol] + 2 H+ [periplasm] + Nitrite [cytosol] + Ubiquinone-8 [cytosol] | several | - | - | -
Respiratory nitrate reductase, periplasmic (Ubiquinol), periplasmatic | Nitrate [periplasm] + Ubiquinol-8 [cytosol] → H2O [periplasm] + Nitrite [periplasm] + Ubiquinone-8 [cytosol] | several | - | - | -
sn-glycerol 3-phosphate:quinone oxidoreductase | Glycerol 3-phosphate + Chinone ⇌ Dihydroxyacetone phosphate + Hydroquinone | cytosol | - | WP_000448126.1 or WP_001076185.1 | -